Transport, periplasmatic in Pseudomonas putida H8234 (part 1 of 2)
Subsystem of AGORA2 Pseudomonas putida H8234, a genome-scale metabolic model of Pseudomonas putida H8234, version 2.01. It holds 359 reactions.
Reactions are grouped by the subsystem they have in other AGORA2 strains.

reaction | equation | compartment | EC | gene rule | PMID
15DAPtex: 1,5-Diaminopentane diffusion extracellular to periplasm | 1,5-Diaminopentane [extracellular] <=> 1,5-Diaminopentane [periplasm] | several | - | - | -
15DAPtpp: 1,5-Diaminopentane (cadaverine) export, periplasmatic | 1,5-Diaminopentane [cytoplasm] => 1,5-Diaminopentane [periplasm] | several | - | - | -
2HYOXPLACtex: 2-Hydroxyphenylacetate diffusion extracellular to periplasm | 2-Hydroxyphenylacetate [extracellular] <=> 2-Hydroxyphenylacetate [periplasm] | several | - | - | -
2HYOXPLACt2rpp: 2-Hydroxyphenylacetate transport in via proton symport reversible, periplasmatic | 2-Hydroxyphenylacetate [periplasm] + H+ [periplasm] <=> 2-Hydroxyphenylacetate [cytoplasm] + H+ [cytoplasm] | several | - | - | -
4ABUTtex: 4-Aminobutanoate diffusion extracellular to periplasm | 4-Aminobutanoate [extracellular] <=> 4-Aminobutanoate [periplasm] | several | - | - | -
ABUTt2rpp: Transport of 4-Aminobutyrate  via Proton Symport, Reversible, periplasmatic | 4-Aminobutanoate [periplasm] + H+ [periplasm] <=> 4-Aminobutanoate [cytoplasm] + H+ [cytoplasm] | several | - | - | -
4AHMMPtex: 4-Amino-5-hydroxymethyl-2-methylpyrimidine diffusion extracellular to periplasm | 4-Amino-5-hydroxymethyl-2-methylpyrimidine [extracellular] <=> 4-Amino-5-hydroxymethyl-2-methylpyrimidine [periplasm] | several | - | - | -
HMPyrHsympp: Hydroxymethylpyrimidine transport via proton symporter, periplasmatic | 4-Amino-5-hydroxymethyl-2-methylpyrimidine [periplasm] + H+ [periplasm] => 4-Amino-5-hydroxymethyl-2-methylpyrimidine [cytoplasm] + H+ [cytoplasm] | several | - | - | -
4HPHACtex: 4-hydroxyphenylacetate diffusion extracellular to periplasm | 4-hydroxyphenylacetate [extracellular] <=> 4-hydroxyphenylacetate [periplasm] | several | - | - | -
HPACt2rpp: hydroxyphenylacetate transport in via proton symporter, periplasmatic | 4-hydroxyphenylacetate [periplasm] + H+ [periplasm] <=> 4-hydroxyphenylacetate [cytoplasm] + H+ [cytoplasm] | several | - | - | -
5FURAtex: 5-Fluorouracil diffusion extracellular to periplasm | 5-Fluorouracil [extracellular] <=> 5-Fluorouracil [periplasm] | several | - | - | -
5FURAtpp: 5-Fluorouracil transport via Faciliated Diffusion, periplasmatic | 5-Fluorouracil [periplasm] <=> 5-Fluorouracil [cytoplasm] | several | - | - | -
7A_CZPtex: 7-Aminoclonazepam diffusion extracellular to periplasm | 7-Aminoclonazepam [extracellular] <=> 7-Aminoclonazepam [periplasm] | several | - | - | -
t7ACZPpp: 7-Aminoclonazepam transport, reversible, hypothetical reaction, periplasmatic | 7-Aminoclonazepam [periplasm] <=> 7-Aminoclonazepam [cytoplasm] | several | - | - | -
ACACtex: acetoacetate diffusion extracellular to periplasm | Acetoacetate [extracellular] <=> Acetoacetate [periplasm] | several | - | - | -
ACACt2pp: Acetoacetate Transport via Proton Symport, periplasmatic | Acetoacetate [periplasm] + H+ [periplasm] <=> Acetoacetate [cytoplasm] + H+ [cytoplasm] | several | - | - | -
ACGAMtex: N-acetyl-D-glucosamine diffusion extracellular to periplasm | N-acetyl-D-glucosamine [extracellular] <=> N-acetyl-D-glucosamine [periplasm] | several | - | - | -
ACGAptspp: N-Acetyl-D-glucosamine transport via PEP:Pyr PTS, periplasmatic | N-acetyl-D-glucosamine [periplasm] + Phosphoenolpyruvate [cytoplasm] => N-acetyl-D-glucosamine 6-phosphate(2-) [cytoplasm] + Pyruvate [cytoplasm] | several | - | - | -
PYRt2rpp: Transport of Pyruvate Reversible via Proton Symport, periplasmatic | H+ [periplasm] + Pyruvate [periplasm] <=> H+ [cytoplasm] + Pyruvate [cytoplasm] | several | - | - | -
ACtex: acetate diffusion extracellular to periplasm | Acetate [extracellular] <=> Acetate [periplasm] | several | - | - | -
ACtrpp: acetate transporter, periplasmatic | Acetate [periplasm] <=> Acetate [cytoplasm] | several | - | - | -
ADEtex: Adenine diffusion extracellular to periplasm | Adenine [extracellular] <=> Adenine [periplasm] | several | - | - | -
ADOCBLtex: Adenosylcobalamin diffusion extracellular to periplasm | Adenosylcobalamin [extracellular] <=> Adenosylcobalamin [periplasm] | several | - | - | -
ADOCBLabcpp: Adenosylcobalamin transport via ABC system, periplasmatic | Adenosylcobalamin [periplasm] + ATP [cytoplasm] + H2O [cytoplasm] => Adenosylcobalamin [cytoplasm] + ADP [cytoplasm] + H+ [cytoplasm] + phosphate [cytoplasm] | several | - | - | -
AKGtex: 2-Oxoglutarate diffusion extracellular to periplasm | 2-Oxoglutarate [extracellular] <=> 2-Oxoglutarate [periplasm] | several | - | - | -
AKGt2rpp: 2-oxoglutarate reversible transport via symport, periplasmatic | 2-Oxoglutarate [periplasm] + H+ [periplasm] <=> 2-Oxoglutarate [cytoplasm] + H+ [cytoplasm] | several | - | - | -
ALAASPtex: L-alanyl-L-aspartate diffusion extracellular to periplasm | L-alanyl-L-aspartate [extracellular] <=> L-alanyl-L-aspartate [periplasm] | several | - | - | -
ALAASPabcpp: L-alanyl-L-aspartate transport via ABC system, periplasmatic | L-alanyl-L-aspartate [periplasm] + ATP [cytoplasm] + H2O [cytoplasm] => ADP [cytoplasm] + L-alanyl-L-aspartate [cytoplasm] + H+ [cytoplasm] + phosphate [cytoplasm] | several | - | - | -
ALAGLNtex: L-alanyl-L-glutamine diffusion extracellular to periplasm | L-alanyl-L-glutamine [extracellular] <=> L-alanyl-L-glutamine [periplasm] | several | - | - | -
ALAGLNabcpp: L-alanyl-L-glutamine transport via ABC system, periplasmatic | L-alanyl-L-glutamine [periplasm] + ATP [cytoplasm] + H2O [cytoplasm] => ADP [cytoplasm] + L-alanyl-L-glutamine [cytoplasm] + H+ [cytoplasm] + phosphate [cytoplasm] | several | - | - | -
ALAGLUtex: L-alanyl-L-glutamate diffusion extracellular to periplasm | L-alanyl-L-glutamate [extracellular] <=> L-alanyl-L-glutamate [periplasm] | several | - | - | -
ALAGLUabcpp: L-alanyl-L-glutamate transport via ABC system, periplasmatic | L-alanyl-L-glutamate [periplasm] + ATP [cytoplasm] + H2O [cytoplasm] => ADP [cytoplasm] + L-alanyl-L-glutamate [cytoplasm] + H+ [cytoplasm] + phosphate [cytoplasm] | several | - | - | -
ALAGLYtex: L-alanylglycine diffusion extracellular to periplasm | L-alanylglycine [extracellular] <=> L-alanylglycine [periplasm] | several | - | - | -
ALAGLYabcpp: L-alanylglycine transport via ABC system, periplasmatic | L-alanylglycine [periplasm] + ATP [cytoplasm] + H2O [cytoplasm] => ADP [cytoplasm] + L-alanylglycine [cytoplasm] + H+ [cytoplasm] + phosphate [cytoplasm] | several | - | - | -
ALAHIStex: L-alanyl-L-histidine diffusion extracellular to periplasm | L-alanyl-L-histidine [extracellular] <=> L-alanyl-L-histidine [periplasm] | several | - | - | -
ALAHISabcpp: L-alanyl-L-histidine transport via ABC system, periplasmatic | L-alanyl-L-histidine [periplasm] + ATP [cytoplasm] + H2O [cytoplasm] => ADP [cytoplasm] + L-alanyl-L-histidine [cytoplasm] + H+ [cytoplasm] + phosphate [cytoplasm] | several | - | - | -
ALALEUtex: L-alanyl-L-leucine diffusion extracellular to periplasm | L-alanyl-L-leucine [extracellular] <=> L-alanyl-L-leucine [periplasm] | several | - | - | -
ALALEUabcpp: L-alanyl-L-leucine transport via ABC system, periplasmatic | L-alanyl-L-leucine [periplasm] + ATP [cytoplasm] + H2O [cytoplasm] => ADP [cytoplasm] + L-alanyl-L-leucine [cytoplasm] + H+ [cytoplasm] + phosphate [cytoplasm] | several | - | - | -
ALATHRtex: L-alanyl-L-threonine diffusion extracellular to periplasm | L-alanyl-L-threonine [extracellular] <=> L-alanyl-L-threonine [periplasm] | several | - | - | -
ALATHRabcpp: L-alanyl-L-threonine transport via ABC system, periplasmatic | L-alanyl-L-threonine [periplasm] + ATP [cytoplasm] + H2O [cytoplasm] => ADP [cytoplasm] + L-alanyl-L-threonine [cytoplasm] + H+ [cytoplasm] + phosphate [cytoplasm] | several | - | - | -
ALA_Dtex: D-alanine diffusion extracellular to periplasm | D-alanine [extracellular] <=> D-alanine [periplasm] | several | - | - | -
DALAt2rpp: D-Alanine Transport via Proton Symport, periplasmatic | D-alanine [periplasm] + H+ [periplasm] <=> D-alanine [cytoplasm] + H+ [cytoplasm] | several | - | - | -
ALA_Ltex: L-alanine diffusion extracellular to periplasm | L-alanine [extracellular] <=> L-alanine [periplasm] | several | - | - | -
ALAPAT4tepp: Transport of Alanine via Pat4, periplasmatic | L-alanine [periplasm] <=> L-alanine [cytoplasm] | several | - | - | -
ALAt2pp: L-alanine transport in via proton symport, periplasmatic | L-alanine [periplasm] + H+ [periplasm] => L-alanine [cytoplasm] + H+ [cytoplasm] | several | - | - | -
ALLTNtex: Allantoin diffusion extracellular to periplasm | Allantoin [extracellular] <=> Allantoin [periplasm] | several | - | - | -
ALLTNt2rpp: Allatoin transport in via proton symport, periplasmatic | Allantoin [periplasm] + H+ [periplasm] <=> Allantoin [cytoplasm] + H+ [cytoplasm] | several | - | - | -
ANZPtex: 7-Amino Nitrozepam diffusion extracellular to periplasm | 7-Amino Nitrozepam [extracellular] <=> 7-Amino Nitrozepam [periplasm] | several | - | - | -
tANZPpp: 7-Amino Nitrozepam transport, reversible, hypothetical reaction, periplasmatic | 7-Amino Nitrozepam [periplasm] <=> 7-Amino Nitrozepam [cytoplasm] | several | - | - | -
ARBTtex: Arbutin diffusion extracellular to periplasm | Arbutin [extracellular] <=> Arbutin [periplasm] | several | - | - | -
ARBTptspp: arbutin transport via PEP:Pyr PTS, periplasmatic | Arbutin [periplasm] + Phosphoenolpyruvate [cytoplasm] => Arbutin 6-phosphate [cytoplasm] + Pyruvate [cytoplasm] | several | - | - | -
ARG_Ltex: L-arginine diffusion extracellular to periplasm | L-arginine [extracellular] <=> L-arginine [periplasm] | several | - | - | -
ARGabcpp: L-arginine transport via ABC system, periplasmatic | L-arginine [periplasm] + ATP [cytoplasm] + H2O [cytoplasm] => ADP [cytoplasm] + L-arginine [cytoplasm] + H+ [cytoplasm] + phosphate [cytoplasm] | several | 3.6.3.21 | - | -
r1667pp: Y+Lat2 Utilized Transport, periplasmatic | L-arginine [periplasm] + Ornithine [cytoplasm] <=> L-arginine [cytoplasm] + Ornithine [periplasm] | several | - | - | -
ORNabcpp: ornithine transport via ABC system, periplasmatic | ATP [cytoplasm] + H2O [cytoplasm] + Ornithine [periplasm] => ADP [cytoplasm] + H+ [cytoplasm] + Ornithine [cytoplasm] + phosphate [cytoplasm] | several | 3.6.3.21 | - | -
ORNt2rpp: orntithine reversible transport in via proton symport, periplasmatic | H+ [periplasm] + Ornithine [periplasm] <=> H+ [cytoplasm] + Ornithine [cytoplasm] | several | - | - | -
ORNtex: Ornithine diffusion extracellular to periplasm | Ornithine [extracellular] <=> Ornithine [periplasm] | several | - | - | -
ARGt2pp: L arginine transport in via proton symport, periplasmatic | L-arginine [periplasm] + H+ [periplasm] => L-arginine [cytoplasm] + H+ [cytoplasm] | several | - | - | -
ASN_Ltex: L-asparagine diffusion extracellular to periplasm | L-asparagine [extracellular] <=> L-asparagine [periplasm] | several | - | - | -
ASNt2rpp: L-asparagine reversible transport via proton symport, periplasmatic | L-asparagine [periplasm] + H+ [periplasm] <=> L-asparagine [cytoplasm] + H+ [cytoplasm] | several | - | - | -
ASO3tex: arsenite diffusion extracellular to periplasm | arsenite [extracellular] <=> arsenite [periplasm] | several | - | - | -
ASO3tpp: arsenite transport via diffusion, periplasmatic | arsenite [periplasm] <=> arsenite [cytoplasm] | several | - | - | -
ASO4tex: arsenate diffusion extracellular to periplasm | arsenate [extracellular] <=> arsenate [periplasm] | several | - | - | -
ASO4tpp: Arsenate transport via permease, periplasmatic | arsenate [periplasm] <=> arsenate [cytoplasm] | several | - | - | -
ASP_Ltex: L-aspartate diffusion extracellular to periplasm | L-aspartate [extracellular] <=> L-aspartate [periplasm] | several | - | - | -
ASPabcpp: L-aspartate transport via ABC system, periplasmatic | L-aspartate [periplasm] + ATP [cytoplasm] + H2O [cytoplasm] => ADP [cytoplasm] + L-aspartate [cytoplasm] + H+ [cytoplasm] + phosphate [cytoplasm] | several | 3.6.3.21 | - | -
ASPt2rpp: L-aspartate reversible transport via proton symport, periplasmatic | L-aspartate [periplasm] + H+ [periplasm] <=> L-aspartate [cytoplasm] + H+ [cytoplasm] | several | - | - | -
ASPt2_2ipp: Aspartate transport via proton symport (2 H) irreversible, periplasmatic | L-aspartate [periplasm] + 2 H+ [periplasm] => L-aspartate [cytoplasm] + 2 H+ [cytoplasm] | several | - | - | -
BTNtex: Biotin diffusion extracellular to periplasm | Biotin [extracellular] <=> Biotin [periplasm] | several | - | - | -
BTNT5rpp: Biotin uptake via permease (reversible), periplasmatic | Biotin [periplasm] <=> Biotin [cytoplasm] | several | - | - | -
BUTSO3tex: butanesulfonate diffusion extracellular to periplasm | butanesulfonate [extracellular] <=> butanesulfonate [periplasm] | several | - | - | -
BUTSO3abcpp: butanesulfonate transport via ABC system, periplasmatic | ATP [cytoplasm] + butanesulfonate [periplasm] + H2O [cytoplasm] => ADP [cytoplasm] + butanesulfonate [cytoplasm] + H+ [cytoplasm] + phosphate [cytoplasm] | several | - | - | -
BUTtex: butyrate diffusion extracellular to periplasm | Butyrate [extracellular] <=> Butyrate [periplasm] | several | - | - | -
BUTt2pp: Butyrate transport via proton symport, periplasmatic | Butyrate [periplasm] + H+ [periplasm] => Butyrate [cytoplasm] + H+ [cytoplasm] | several | - | - | -
BZAMt2rpp: Benzamide transport via proton symport, periplasm | Benzamide [periplasm] + H+ [periplasm] <=> Benzamide [cytoplasm] + H+ [cytoplasm] | several | - | - | -
BZtepp: beta-glucuronidase reaction product export Benzoate, periplasmatic | benzoate [cytoplasm] => benzoate [periplasm] | several | - | - | -
BZtex: benzoate diffusion extracellular to periplasm | benzoate [extracellular] <=> benzoate [periplasm] | several | - | - | -
CA2tex: calcium(2+) diffusion extracellular to periplasm | calcium(2+) [extracellular] <=> calcium(2+) [periplasm] | several | 3.6.3.8 | - | -
CAt4ipp: Calcium transport via proton antiport, irreversible, periplasmatic | calcium(2+) [periplasm] + H+ [cytoplasm] => calcium(2+) [cytoplasm] + H+ [periplasm] | several | - | - | -
CBL1tex: Cob(I)alamin diffusion extracellular to periplasm | Cob(I)alamin [extracellular] <=> Cob(I)alamin [periplasm] | several | - | - | -
CBL1abcpp: Cob(1)alamin transport via ABC system, periplasmatic | ATP [cytoplasm] + Cob(I)alamin [periplasm] + H2O [cytoplasm] => ADP [cytoplasm] + Cob(I)alamin [cytoplasm] + H+ [cytoplasm] + phosphate [cytoplasm] | several | 3.6.3.33 | - | -
CBL2tex: Cob(II)alamin diffusion extracellular to periplasm | Cob(II)alamin [extracellular] <=> Cob(II)alamin [periplasm] | several | - | - | -
CBL2abcpp: Cob(II)alamin transport via ABC system, periplasmatic | ATP [cytoplasm] + Cob(II)alamin [periplasm] + H2O [cytoplasm] => ADP [cytoplasm] + Cob(II)alamin [cytoplasm] + H+ [cytoplasm] + phosphate [cytoplasm] | several | - | - | -
CD2abc1pp: cadmium transport out via ABC system, periplasmatic | ATP [cytoplasm] + Cadmium [cytoplasm] + H2O [cytoplasm] => ADP [cytoplasm] + Cadmium [periplasm] + H+ [cytoplasm] + phosphate [cytoplasm] | several | - | - | -
CD2t6rpp: cadmium transport out via antiport, reversible, periplasmatic | Cadmium [cytoplasm] + H+ [periplasm] + potassium [periplasm] <=> Cadmium [periplasm] + H+ [cytoplasm] + potassium [cytoplasm] | several | - | - | -
CD2tex: Cadmium diffusion extracellular to periplasm | Cadmium [extracellular] <=> Cadmium [periplasm] | several | - | - | -
Kt1rpp: potassium transport via uniport reversible (facilitated diffusion), periplasmatic | potassium [periplasm] <=> potassium [cytoplasm] | several | - | - | -
Kt3pp: potassium proton antiporter irreversible, periplasmatic | H+ [periplasm] + potassium [cytoplasm] => H+ [cytoplasm] + potassium [periplasm] | several | - | - | -
Ktex: potassium diffusion extracellular to periplasm | potassium [extracellular] <=> potassium [periplasm] | several | - | - | -
ZN2t4pp: ZN2t4, periplasmatic | H+ [periplasm] + potassium [periplasm] + Zinc [cytoplasm] <=> H+ [cytoplasm] + potassium [cytoplasm] + Zinc [periplasm] | several | - | - | -
ZN2tex: Zinc diffusion extracellular to periplasm | Zinc [extracellular] <=> Zinc [periplasm] | several | - | - | -
ZNabcpp: zinc transport via ABC system, periplasmatic | ATP [cytoplasm] + H2O [cytoplasm] + Zinc [periplasm] => ADP [cytoplasm] + H+ [cytoplasm] + phosphate [cytoplasm] + Zinc [cytoplasm] | several | 3.6.3.5 | - | -
CGLYtex: L-cysteinylglycine diffusion extracellular to periplasm | L-cysteinylglycine [extracellular] <=> L-cysteinylglycine [periplasm] | several | - | - | -
CGLYabcpp: L-cysteinylglycine transport via ABC system, periplasmatic | ATP [cytoplasm] + L-cysteinylglycine [periplasm] + H2O [cytoplasm] => ADP [cytoplasm] + L-cysteinylglycine [cytoplasm] + H+ [cytoplasm] + phosphate [cytoplasm] | several | - | - | -
CHLPHNCLtex: Chloramphenicol diffusion extracellular to periplasm | Chloramphenicol [extracellular] <=> Chloramphenicol [periplasm] | several | - | - | -
tCAPpp: Chloramphenicol transport, reversible, hypothetical reaction, periplasmatic | Chloramphenicol [periplasm] <=> Chloramphenicol [cytoplasm] | several | - | - | -
CHOLtex: Choline diffusion extracellular to periplasm | Choline [extracellular] <=> Choline [periplasm] | several | - | - | -
CHLt2rpp: choline transport via proton symport, reversible, periplasmatic | Choline [periplasm] + H+ [periplasm] <=> Choline [cytoplasm] + H+ [cytoplasm] | several | - | - | -
CITtex: Citrate diffusion extracellular to periplasm | Citrate [extracellular] <=> Citrate [periplasm] | several | - | - | -
CITt2pp: citrate transport in via proton symport, periplasmatic | Citrate [periplasm] + H+ [periplasm] => Citrate [cytoplasm] + H+ [cytoplasm] | several | - | - | -
FEDCabcpp: iron (III) dicitrate transport via ABC system, periplasmatic | ATP [cytoplasm] + 2 Citrate [periplasm] + Fe3+ [periplasm] + H2O [cytoplasm] => ADP [cytoplasm] + 2 Citrate [cytoplasm] + Fe3+ [cytoplasm] + H+ [cytoplasm] + phosphate [cytoplasm] | several | - | - | -
CLtex: Chloride diffusion extracellular to periplasm | Chloride [extracellular] <=> Chloride [periplasm] | several | - | - | -
r2137pp: Major Facilitator(MFS) TCDB:2.A.1.14.6, periplasmatic | Chloride [periplasm] <=> Chloride [cytoplasm] | several | - | - | -
CO2tex: carbon dioxide diffusion extracellular to periplasm | CO2 [extracellular] <=> CO2 [periplasm] | several | - | - | -
CO2tpp: CO2 Transporter via Diffusion, periplasmatic | CO2 [periplasm] <=> CO2 [cytoplasm] | several | - | - | -
COBALT2tex: Co2+ diffusion extracellular to periplasm | Co2+ [extracellular] <=> Co2+ [periplasm] | several | - | - | -
COBALTt5pp: cobalt transport in/out via permease (no H+), periplasmatic | Co2+ [cytoplasm] <=> Co2+ [periplasm] | several | - | - | -
CSNtex: cytosine diffusion extracellular to periplasm | cytosine [extracellular] <=> cytosine [periplasm] | several | - | - | -
CSNt2pp: cytosine transport in via proton symport, periplasmatic | cytosine [periplasm] + H+ [periplasm] => cytosine [cytoplasm] + H+ [cytoplasm] | several | - | - | -
CU2tex: Cu2+ diffusion extracellular to periplasm | Cu2+ [extracellular] <=> Cu2+ [periplasm] | several | - | - | -
Cuabcpp: Copper transport via ABC system, periplasmatic | ATP [cytoplasm] + Cu2+ [periplasm] + H2O [cytoplasm] => ADP [cytoplasm] + Cu2+ [cytoplasm] + H+ [cytoplasm] + phosphate [cytoplasm] | several | - | - | -
Cut1pp: Copper export via ATPase, periplasmatic | ATP [cytoplasm] + Cu2+ [cytoplasm] + H2O [cytoplasm] => ADP [cytoplasm] + Cu2+ [periplasm] + H+ [cytoplasm] + phosphate [cytoplasm] | several | - | - | -
CZPtex: Clonazepam diffusion extracellular to periplasm | Clonazepam [extracellular] <=> Clonazepam [periplasm] | several | - | - | -
tCZPpp: Clonazepam transport, reversible, hypothetical reaction, periplasmatic | Clonazepam [periplasm] <=> Clonazepam [cytoplasm] | several | - | - | -
DH5FURAtex: 5,6-Dihydro-5-fluorouracil diffusion extracellular to periplasm | 5,6-Dihydro-5-fluorouracil [extracellular] <=> 5,6-Dihydro-5-fluorouracil [periplasm] | several | - | - | -
DH5FURAtpp: 5,6-Dihydro 5-Fluoro Uracil Transport via Faciliated Diffusion, periplasmatic | 5,6-Dihydro-5-fluorouracil [periplasm] <=> 5,6-Dihydro-5-fluorouracil [cytoplasm] | several | - | - | -
DRIBtex: 2-deoxy-D-ribose diffusion extracellular to periplasm | 2-deoxy-D-ribose [extracellular] <=> 2-deoxy-D-ribose [periplasm] | several | - | - | -
DRIBabcpp: Deoxyribose transport via ABC system, periplasmatic | ATP [cytoplasm] + 2-deoxy-D-ribose [periplasm] + H2O [cytoplasm] => ADP [cytoplasm] + 2-deoxy-D-ribose [cytoplasm] + H+ [cytoplasm] + phosphate [cytoplasm] | several | - | - | -
ETHAtex: etha[c] diffusion extracellular to periplasm | Ethanolamine [extracellular] <=> Ethanolamine [periplasm] | several | - | - | -
ETHAt2pp: Ethanolamine transport in via proton symport, periplasmatic | Ethanolamine [periplasm] + H+ [periplasm] => Ethanolamine [cytoplasm] + H+ [cytoplasm] | several | - | - | -
ETHSO3tex: ethanesulfonate diffusion extracellular to periplasm | ethanesulfonate [extracellular] <=> ethanesulfonate [periplasm] | several | - | - | -
ETHSO3abcpp: ethanesulfonate transport via ABC system, periplasmatic | ATP [cytoplasm] + ethanesulfonate [periplasm] + H2O [cytoplasm] => ADP [cytoplasm] + ethanesulfonate [cytoplasm] + H+ [cytoplasm] + phosphate [cytoplasm] | several | - | - | -
FCSNtex: 5-Fluorocytosine diffusion extracellular to periplasm | 5-Fluorocytosine [extracellular] <=> 5-Fluorocytosine [periplasm] | several | - | - | -
FCSNtpp: 5-fluorocytosine transport via Faciliated Diffusion, periplasmatic | 5-Fluorocytosine [periplasm] <=> 5-Fluorocytosine [cytoplasm] | several | - | - | -
FE2tex: Fe2+ diffusion extracellular to periplasm | Fe2+ [extracellular] <=> Fe2+ [periplasm] | several | - | - | -
FE2abcpp: iron (II) transport via ABC system, periplasmatic | ATP [cytoplasm] + Fe2+ [periplasm] + H2O [cytoplasm] => ADP [cytoplasm] + Fe2+ [cytoplasm] + H+ [cytoplasm] + phosphate [cytoplasm] | several | - | - | -
FE3tex: Fe3+ diffusion extracellular to periplasm | Fe3+ [extracellular] <=> Fe3+ [periplasm] | several | - | - | -
FE3abcpp: iron (III) transport via ABC system, periplasmatic | ATP [cytoplasm] + Fe3+ [periplasm] + H2O [cytoplasm] => ADP [cytoplasm] + Fe3+ [cytoplasm] + H+ [cytoplasm] + phosphate [cytoplasm] | several | 3.6.3.30 | - | -
FRUtex: D-Fructose diffusion extracellular to periplasm | D-Fructose [extracellular] <=> D-Fructose [periplasm] | several | - | - | -
FRUptspp: D-fructose transport via PEP:Pyr PTS, periplasmatic | D-Fructose [periplasm] + Phosphoenolpyruvate [cytoplasm] => D-Fructose 1-phosphate [cytoplasm] + Pyruvate [cytoplasm] | several | - | - | -
FUMtex: Fumarate diffusion extracellular to periplasm | Fumarate [extracellular] <=> Fumarate [periplasm] | several | - | - | -
FUMt2_2pp: Fumarate transport via proton symport (2 H), periplasmatic | Fumarate [periplasm] + 2 H+ [periplasm] => Fumarate [cytoplasm] + 2 H+ [cytoplasm] | several | - | - | -
FUMt2rpp: fumarate reversible transport via symport, periplasmatic | Fumarate [periplasm] + H+ [periplasm] <=> Fumarate [cytoplasm] + H+ [cytoplasm] | several | - | - | -
GALCT_Dtex: D-Galactarate diffusion extracellular to periplasm | D-Galactarate [extracellular] <=> D-Galactarate [periplasm] | several | - | - | -
GALACtpp: galactarate transport in via proton symport, periplasmatic | D-Galactarate [periplasm] + H+ [periplasm] <=> D-Galactarate [cytoplasm] + H+ [cytoplasm] | several | - | - | -
GALTtex: galactitol diffusion extracellular to periplasm | galactitol [extracellular] <=> galactitol [periplasm] | several | - | - | -
GALTptspp: Galactitol transport via PEP:Pyr PTS, periplasmatic | galactitol [periplasm] + Phosphoenolpyruvate [cytoplasm] => Galactitol 1-phosphate [cytoplasm] + Pyruvate [cytoplasm] | several | - | - | -
GALURt2rpp: galacturonate transport in via proton symport, periplasmatic | D-Galacturonate [cytoplasm] + H+ [cytoplasm] <=> D-Galacturonate [periplasm] + H+ [periplasm] | several | - | - | -
GALURtex: D-Galacturonate diffusion extracellular to periplasm | D-Galacturonate [extracellular] <=> D-Galacturonate [periplasm] | several | - | - | -
GAMtex: D-Glucosamine diffusion extracellular to periplasm | D-Glucosamine [extracellular] <=> D-Glucosamine [periplasm] | several | - | - | -
GAMptspp: D-glucosamine transport via PEP:Pyr PTS, periplasmatic | D-Glucosamine [periplasm] + Phosphoenolpyruvate [cytoplasm] => D-Glucosamine 6-phosphate [cytoplasm] + Pyruvate [cytoplasm] | several | - | - | -
GCALDtex: glycolaldehyde diffusion extracellular to periplasm | glycolaldehyde [extracellular] <=> glycolaldehyde [periplasm] | several | - | - | -
GCALDtpp: Glycoaldehydye reversible transport, periplasmatic | glycolaldehyde [periplasm] <=> glycolaldehyde [cytoplasm] | several | - | - | -
GLCNtex: D-gluconate diffusion extracellular to periplasm | D-gluconate [extracellular] <=> D-gluconate [periplasm] | several | - | - | -
GLCNt2rpp: D-gluconate transport via proton symport, reversible, periplasmatic | D-gluconate [periplasm] + H+ [periplasm] <=> D-gluconate [cytoplasm] + H+ [cytoplasm] | several | - | - | -
GLCRtex: D-glucarate(2-) diffusion extracellular to periplasm | D-glucarate(2-) [extracellular] <=> D-glucarate(2-) [periplasm] | several | - | - | -
GLCRt2pp: glucarate transport in via proton symport, periplasmatic | D-glucarate(2-) [periplasm] + H+ [periplasm] <=> D-glucarate(2-) [cytoplasm] + H+ [cytoplasm] | several | - | - | -
GLCURtex: D-glucuronate diffusion extracellular to periplasm | D-glucuronate [extracellular] <=> D-glucuronate [periplasm] | several | - | - | -
GLCURt2rpp: glucuronate transport in via proton symport, periplasmatic | D-glucuronate [periplasm] + H+ [periplasm] <=> D-glucuronate [cytoplasm] + H+ [cytoplasm] | several | - | - | -
GLC_Dtex: D-glucose diffusion extracellular to periplasm | D-glucose [extracellular] <=> D-glucose [periplasm] | several | - | - | -
GLCabcpp: D-glucose transport via ABC system, periplasmatic | ATP [cytoplasm] + D-glucose [periplasm] + H2O [cytoplasm] => ADP [cytoplasm] + D-glucose [cytoplasm] + H+ [cytoplasm] + phosphate [cytoplasm] | several | 3.6.3.17 | - | -
GLCptspp: D-glucose transport via PEP:Pyr PTS, periplasmatic | D-glucose [periplasm] + Phosphoenolpyruvate [cytoplasm] => D-Glucose 6-phosphate [cytoplasm] + Pyruvate [cytoplasm] | several | - | - | -
GLU_Ltex: L-glutamate diffusion extracellular to periplasm | L-glutamate [extracellular] <=> L-glutamate [periplasm] | several | - | - | -
GLUabcpp: L-glutamate transport via ABC system, periplasmatic | ATP [cytoplasm] + L-glutamate [periplasm] + H2O [cytoplasm] => ADP [cytoplasm] + L-glutamate [cytoplasm] + H+ [cytoplasm] + phosphate [cytoplasm] | several | 3.6.3.21 | - | -
GLUt2rpp: L-glutamate transport via proton symport, reversible, periplasmatic | L-glutamate [periplasm] + H+ [periplasm] <=> L-glutamate [cytoplasm] + H+ [cytoplasm] | several | - | - | -
r1144pp: Major Facilitator (Mfs) Tcdb:2.A.18.6.3, periplasmatic | L-glutamate [periplasm] + Sodium [periplasm] => L-glutamate [cytoplasm] + Sodium [cytoplasm] | several | - | - | -
GLYASNtex: Glycyl-L-asparagine diffusion extracellular to periplasm | Glycyl-L-asparagine [extracellular] <=> Glycyl-L-asparagine [periplasm] | several | - | - | -
GLYASNabcpp: Glycyl-L-asparagine transport via ABC system, periplasmatic | ATP [cytoplasm] + Glycyl-L-asparagine [periplasm] + H2O [cytoplasm] => ADP [cytoplasm] + Glycyl-L-asparagine [cytoplasm] + H+ [cytoplasm] + phosphate [cytoplasm] | several | - | - | -
GLYASPtex: Glycyl-L-aspartate diffusion extracellular to periplasm | Glycyl-L-aspartate [extracellular] <=> Glycyl-L-aspartate [periplasm] | several | - | - | -
GLYASPabcpp: Glycyl-L-aspartate transport via ABC system, periplasmatic | ATP [cytoplasm] + Glycyl-L-aspartate [periplasm] + H2O [cytoplasm] => ADP [cytoplasm] + Glycyl-L-aspartate [cytoplasm] + H+ [cytoplasm] + phosphate [cytoplasm] | several | - | - | -
GLYBtex: glycine betaine diffusion extracellular to periplasm | glycine betaine [extracellular] <=> glycine betaine [periplasm] | several | - | - | -
GLYBabcpp: Glycine betaine transport via ABC system, periplasmatic | ATP [cytoplasm] + glycine betaine [periplasm] + H2O [cytoplasm] => ADP [cytoplasm] + glycine betaine [cytoplasm] + H+ [cytoplasm] + phosphate [cytoplasm] | several | - | - | -
GLYBt2rpp: Glycine betaine transport via proton symport, reversible, periplasmatic | glycine betaine [periplasm] + H+ [periplasm] <=> glycine betaine [cytoplasm] + H+ [cytoplasm] | several | - | - | -
GLYC3Ptex: Glycerol 3-phosphate diffusion extracellular to periplasm | Glycerol 3-phosphate [extracellular] <=> Glycerol 3-phosphate [periplasm] | several | - | - | -
GLYC3Ptipp: glycerol-3-phosphate transport in via proton symport irreversible, periplasmatic | Glycerol 3-phosphate [periplasm] + H+ [periplasm] => Glycerol 3-phosphate [cytoplasm] + H+ [cytoplasm] | several | - | - | -
GLYCYStex: Gly-Cys diffusion extracellular to periplasm | Gly-Cys [extracellular] <=> Gly-Cys [periplasm] | several | - | - | -
GLYCYSabcpp: Gly-Cys ABC transporter, periplasmatic | ATP [cytoplasm] + Gly-Cys [periplasm] + H2O [cytoplasm] => ADP [cytoplasm] + Gly-Cys [cytoplasm] + H+ [cytoplasm] + phosphate [cytoplasm] | several | - | - | -
GLYCtex: Glycerol diffusion extracellular to periplasm | Glycerol [extracellular] <=> Glycerol [periplasm] | several | - | - | -
GLYCtpp: Glycerol Transport via Channel, periplasmatic | Glycerol [cytoplasm] <=> Glycerol [periplasm] | several | - | - | -
GLYGLNtex: Glycyl-L-glutamine diffusion extracellular to periplasm | Glycyl-L-glutamine [extracellular] <=> Glycyl-L-glutamine [periplasm] | several | - | - | -
GLYGLNabcpp: Glycyl-L-glutamine transport via ABC system, periplasmatic | ATP [cytoplasm] + Glycyl-L-glutamine [periplasm] + H2O [cytoplasm] => ADP [cytoplasm] + Glycyl-L-glutamine [cytoplasm] + H+ [cytoplasm] + phosphate [cytoplasm] | several | - | - | -
GLYGLUtex: Glycyl-L-glutamate diffusion extracellular to periplasm | Glycyl-L-glutamate [extracellular] <=> Glycyl-L-glutamate [periplasm] | several | - | - | -
GLYGLUabcpp: Glycyl-L-glutamate transport via ABC system, periplasmatic | ATP [cytoplasm] + Glycyl-L-glutamate [periplasm] + H2O [cytoplasm] => ADP [cytoplasm] + Glycyl-L-glutamate [cytoplasm] + H+ [cytoplasm] + phosphate [cytoplasm] | several | - | - | -
GLYLEUtex: Glycylleucine diffusion extracellular to periplasm | Glycylleucine [extracellular] <=> Glycylleucine [periplasm] | several | - | - | -
GLYLEUPEPT1tcpp: Transport of Glycylleucine by the Apical Pept1 Amino Acid Transporters, periplasmatic | Glycylleucine [periplasm] + H+ [periplasm] => Glycylleucine [cytoplasm] + H+ [cytoplasm] | several | - | - | -
GLYMETtex: Glycyl-L-methionine diffusion extracellular to periplasm | Glycyl-L-methionine [extracellular] <=> Glycyl-L-methionine [periplasm] | several | - | - | -
GLYMETabcpp: Glycyl-L-methionine transport via ABC system, periplasmatic | ATP [cytoplasm] + Glycyl-L-methionine [periplasm] + H2O [cytoplasm] => ADP [cytoplasm] + Glycyl-L-methionine [cytoplasm] + H+ [cytoplasm] + phosphate [cytoplasm] | several | - | - | -